KBase model GCF_000283615.1: Oxidative Phosphorylation
Organism: Tetragenococcus halophilus NBRC 12172
8 reactions and 7 genes.
The model file names no subsystems; reactions are grouped by the subsystem or pathway that their identifiers have in BiGG, VMH, KEGG or MetaCyc, so a group may be only a fragment of its pathway.

- 2 H+ [cytosol] + H2 [cytosol] + Ubiquinone-8 [cytosol] → 2 H+ [extracellular space] + Ubiquinol-8 [cytosol]. hydrogenase (ubiquinone-8: 2 protons) (EC 1.18.99.1), encoded by TEH_RS12230.
- NADH + H+ + 2-Demethylmenaquinone 8 → NAD + 2-Demethylmenaquinol 8 in the cytosol. quinone reductase (EC 1.6.5.2, 1.6.5.3), encoded by TEH_RS12180.
- NADH [cytosol] + 3.8 H+ [cytosol] + 2-Demethylmenaquinone 8 [cytosol] ⇌ NAD [cytosol] + 2.8 H+ [extracellular space] + 2-Demethylmenaquinol 8 [cytosol]. NADH dehydrogenase (demethylmenaquinone-8 & 2.8 protons) (EC 1.6.5.3), encoded by TEH_RS01070.
- L-Lactate + Ubiquinone-8 → Pyruvate + Ubiquinol-8 in the cytosol. lactate oxidation (EC 1.1.2.3), encoded by TEH_RS11895 and TEH_RS02745 and TEH_RS12140.
- NADH + H+ + Menaquinone 8 → NAD + Menaquinol 8 in the cytosol. NADH dehydrogenase (menaquinone-8 & 0 protons) (EC 1.6.5.3), encoded by TEH_RS12180.
- 0.5 O2 [cytosol] + 2 H+ [cytosol] + Menaquinol 8 [cytosol] → H2O [cytosol] + 2 H+ [extracellular space] + Menaquinone 8 [cytosol]. cytochrome oxidase bd (menaquinol-8: 2 protons), encoded by TEH_RS12230 or TEH_RS12225.
- NADH [cytosol] + 3 H+ [cytosol] + Menaquinone 8 [cytosol] → NAD [cytosol] + 2 H+ [extracellular space] + Menaquinol 8 [cytosol]. NADH dehydrogenase (menaquinone-8 & 2 protons) (EC 1.6.5.3), encoded by TEH_RS01070.
- L-Lactate + Menaquinone 8 → Pyruvate + Menaquinol 8 in the cytosol. L-Lactate dehydrogenase (menaquinone) (EC 1.1.2.3), encoded by TEH_RS12140 and TEH_RS02745 and TEH_RS11895.